One subsystem of 1287303.0 (lanl/friendlyNets), a genome-scale metabolic model of Mesorhizobium sp. LSHC432A00: 3 reactions.
The model file names no subsystems; reactions are grouped by the subsystem or pathway that their identifiers have in BiGG, VMH, KEGG or MetaCyc, so a group may be only a fragment of its pathway.

1. RXN-8629, EC 1.8.1.4
   DIHYDROLIPOYL-GCVH + NAD → PROTEIN-LIPOYLLYSINE + NADH + H+  (cytosol)

2. glycine:H-protein-lipoyllysine oxidoreductase (decarboxylating, acceptor-amino-methylating), EC 1.4.4.2
   Glycine + H+ + PROTEIN-LIPOYLLYSINE → CO2 + AMINOMETHYLDIHYDROLIPOYL-GCVH  (cytosol)

3. [protein]-8-S-aminomethyldihydrolipoyllysine:tetrahydrofolate aminomethyltransferase (ammonia-forming), EC 2.1.2.10
   AMINOMETHYLDIHYDROLIPOYL-GCVH + Tetrahydrofolate → NH3 + 5-10-Methylenetetrahydrofolate + DIHYDROLIPOYL-GCVH  (cytosol)

Subsystem: glycine biosynthesis II